Pathway: Protein export - Chlamydia trachomatis E/SW3
KEGG pathway ces03060
Organism: Chlamydia trachomatis E/SW3 (Prokaryotes > Bacteria > Chlamydiota > Chlamydia)
The steps and any description are KEGG's general ones. This genome's genes are matched to them by orthology.
Class: Genetic Information Processing > Folding, sorting and degradation

The protein export is the active transport of proteins from the cytoplasm to the exterior of the cell, or to the periplasmic compartment in Gram-negative bacteria. The sec dependent pathway is the general protein export system that transports newly synthesized proteins into or across the cell membrane. The translocation channel is formed from a conserved trimeric membrane protein complex, called the Sec61/SecY complex. The twin-arginine translocation (Tat) pathway is another protein transport system that transports folded proteins in bacteria, archaea, and chloroplasts. Many Tat systems comprise three functionally different membrane proteins, TatA, TatB, and TatC, but TatA and TatE seem to have overlapping functions, with TatA having by far the more important role.

Genes:
- secY (ESW3_5201): protein translocase subunit [K03076]
- secE (ESW3_3231): protein translocase subunit [K03073]
- secG (ESW3_3571): preprotein translocase [K03075]
- secF (ESW3_4571): protein translocase (secFG fusion protein) [K12257]
- ESW3_7531: preprotein translocase [K03210]
- oxaA (ESW3_2531): inner membrane protein [K03217]
- secA (ESW3_7131): preprotein translocase subunit [K03070; EC 7.4.2.8]
- ffh (ESW3_0251): signal recognition particle, subunit FFH/SRP54 [K03106; EC 3.6.5.4]
- ftsY (ESW3_8351): Cell Division Protein [K03110]
- lepB (ESW3_0201): signal peptidase I [K03100; EC 3.4.21.89]
- lspA (ESW3_4141): lipoprotein signal peptidase [K03101; EC 3.4.23.36]
